Vitamin B6 metabolism in Janibacter melonis
Subsystem of 262209.27 (emmamglass/ProbioticsAndWomensHealth), a genome-scale metabolic model of Janibacter melonis. It holds 12 reactions and 8 genes.
The model file names no subsystems; reactions are grouped by the subsystem or pathway that their identifiers have in BiGG, VMH, KEGG or MetaCyc, so a group may be only a fragment of its pathway.
The model names genes by KEGG entries, such as rhj:HZY79_12550. These are probably homologs, not this organism's own genes.

reaction | equation | compartment | EC | gene rule | PMID
rxn03951_c: NAD-dependent threonine 4-phosphate dehydrogenase | 4-(Phosphonooxy)-threonine + NAD ⇌ 2-Amino-3-oxo-4-phosphonooxybutyrate + NADH + H+ | cytosol | 1.1.1.262 | rhj:HZY79_12550 | -
rxn05116_c: rxn05116 | H+ + 2-Amino-3-oxo-4-phosphonooxybutyrate → 3-Amino-2-oxopropyl phosphate + CO2 | cytosol | - | rhj:HZY79_12550 | -
rxn38275_c: PYRIDOXINE-4-DEHYDROGENASE-RXN | Pyridoxol + NADP ⇌ Pyridoxal + NADPH + H+ | cytosol | 1.1.1.65 | bur:Bcep18194_B2855 | -
rxn38691_c: Rxnbwi-11.D | ATP + Pyridoxal ⇌ ADP + Pyridoxal phosphate + H+ | cytosol | 2.7.1.35 | rsk:RSKD131_0231 or gak:X907_2843 or jme:EEW87_009350 | -
rxn01252_c: Pyridoxine:oxygen oxidoreductase (deaminating) | O2 + Pyridoxol → H2O2 + Pyridoxal | cytosol | 1.1.3.12, 1.4.3.5 | jme:EEW87_014800 | -
rxn01251_c: Pyridoxamine:oxygen oxidoreductase (deaminating) | PM + H2O + O2 → NH3 + H2O2 + Pyridoxal | cytosol | 1.4.3.5 | jme:EEW87_014800 | -
rxn38692_c: 2.7.1.35 (Plastidal) | ATP + Pyridoxol ⇌ ADP + H+ + Pyridoxine phosphate | cytosol | 2.7.1.-, 2.7.1.35 | rsk:RSKD131_0231 or gak:X907_2843 or jme:EEW87_009350 | -
rxn38693_c: 1.4.3.5 (Plastidal) | Pyridoxine phosphate + O2 → Pyridoxal phosphate + H2O2 | cytosol | 1.4.3.5 | jme:EEW87_014800 | -
rxn38694_c: 2.7.1.35 (Plastidal) | ATP + PM ⇌ ADP + H+ + Pyridoxamine phosphate | cytosol | 2.7.1.35 | rsk:RSKD131_0231 or gak:X907_2843 or jme:EEW87_009350 | -
rxn31960_c: 1.4.3.5 (Plastidal) | H2O + O2 + Pyridoxamine phosphate → NH3 + Pyridoxal phosphate + H2O2 | cytosol | 1.4.3.5 | jme:EEW87_014800 | -
rxn03445_c: O-Phospho-4-hydroxy-L-threonine:2-oxoglutarate aminotransferase | 4-(Phosphonooxy)-threonine + 2-Oxoglutarate ⇌ 2-Oxo-3-hydroxy-4-phosphobutanoate + L-Glutamate | cytosol | 2.6.1.52 | jme:EEW87_013070 | -
rxn03446_c: O-Phospho-4-hydroxy-L-threonine phospho-lyase (adding water) | H2O + 4-(Phosphonooxy)-threonine → 4-Hydroxy-L-threonine + Phosphate | cytosol | 4.2.3.1 | jme:EEW87_010670 | -